One subsystem of AGORA2 Bifidobacterium animalis lactis AD011, a genome-scale metabolic model of Bifidobacterium animalis lactis AD011, version 2.01: 5 reactions and 5 genes.

1. L-arabinose isomerase, EC 5.3.1.4
   L-arabinose <=> L-Ribulose  (cytosol)
   Genes: 442563.3.peg.63
   MetaNetX MNXR5440

2. L-ribulose-5-phosphate 3-epimerase, EC 5.1.3.22, 5.-.-.-
   L-Ribulose 5-phosphate <=> L-Xylulose 5-phosphate  (cytosol)
   Genes: 442563.3.peg.1374
   MetaNetX MNXR5347

3. L-ribulose-phosphate 4-epimerase, EC 5.1.3.4
   L-Ribulose 5-phosphate <=> D-xylulose 5-phosphate(2-)  (cytosol)
   Genes: 442563.3.peg.62
   MetaNetX MNXR4588

4. UDPglucoseNAD+ oxidoreductase, EC 1.1.1.22
   H2O + 2 NAD+ + UDPglucose <=> 3 H+ + 2 NADH + UDP-D-glucuronate  (cytosol)
   Genes: 442563.3.peg.621
   MetaNetX MNXR70030

5. xylose isomerase, EC 5.3.1.5
   aldehydo-D-xylose <=> D-xylulose  (cytosol)
   Genes: 442563.3.peg.512
   MetaNetX MNXR93714

Subsystem: Pentose and glucuronate interconversions